Parageobacillus_toebii_MAG_02_testmultiplegenomes (TheMEMOLab/SalmonMicrobialGenomeAtlas_SMGA): Reactions with no subsystem
Organism: Parageobacillus toebii
11 reactions and 37 genes.

reaction | equation | compartment | EC | gene rule | PMID
ATPS4r: ATP synthase (four protons for one ATP) | ADP [cytosol] + 4 H+ [extracellular space] + phosphate [cytosol] ⇌ ATP [cytosol] + H2O [cytosol] + 3 H+ [cytosol] | several | 3.6.3.14 | Parageobacillus_toebii_MAG_02__testmultiplegenomes.RAST.CDS.2651 or Parageobacillus_toebii_MAG_02__testmultiplegenomes.RAST.CDS.2649 or ((Parageobacillus_toebii_MAG_02__testmultiplegenomes.RAST.CDS.3205 or Parageobacillus_toebii_MAG_02__testmultiplegenomes.RAST.CDS.3206) and Parageobacillus_toebii_MAG_02__testmultiplegenomes.RAST.CDS.2654 and Parageobacillus_toebii_MAG_02__testmultiplegenomes.RAST.CDS.2653 and Parageobacillus_toebii_MAG_02__testmultiplegenomes.RAST.CDS.2656 and Parageobacillus_toebii_MAG_02__testmultiplegenomes.RAST.CDS.2652 and Parageobacillus_toebii_MAG_02__testmultiplegenomes.RAST.CDS.2655) or (Parageobacillus_toebii_MAG_02__testmultiplegenomes.RAST.CDS.2648 or Parageobacillus_toebii_MAG_02__testmultiplegenomes.RAST.CDS.3204) | -
CYO1b: cytochrome-c oxidase (2 protons) | 2 Ferrocytochrome C + 2 H+ + 0.5 O2 → 2 Ferricytochrome c + H2O | cytosol | - | Parageobacillus_toebii_MAG_02__testmultiplegenomes.RAST.CDS.3424 or Parageobacillus_toebii_MAG_02__testmultiplegenomes.RAST.CDS.2492 or Parageobacillus_toebii_MAG_02__testmultiplegenomes.RAST.CDS.2493 or Parageobacillus_toebii_MAG_02__testmultiplegenomes.RAST.CDS.3425 | -
CYOO3: cytochrome-c oxidase (H+/e- = 2) | 2 Ferrocytochrome C [cytosol] + 6 H+ [cytosol] + 0.5 O2 [cytosol] → 2 Ferricytochrome c [cytosol] + H2O [cytosol] + 4 H+ [extracellular space] | several | 1.9.3.1 | Parageobacillus_toebii_MAG_02__testmultiplegenomes.RAST.CDS.2492 and Parageobacillus_toebii_MAG_02__testmultiplegenomes.RAST.CDS.3425 and Parageobacillus_toebii_MAG_02__testmultiplegenomes.RAST.CDS.3424 | -
HYD1: hydrogenase (ubiquinone-8: 2 protons) | Hydrogen [cytosol] + 2 H+ [cytosol] + Ubiquinone-8 [cytosol] → 2 H+ [extracellular space] + Ubiquinol-8 [cytosol] | several | - | Parageobacillus_toebii_MAG_02__testmultiplegenomes.RAST.CDS.2488 | -
NADH5: NADH dehydrogenase (ubiquinone-8 ) | H+ + NADH + Ubiquinone-8 → NAD+ + Ubiquinol-8 | cytosol | - | (Parageobacillus_toebii_MAG_02__testmultiplegenomes.RAST.CDS.3099 or Parageobacillus_toebii_MAG_02__testmultiplegenomes.RAST.CDS.3303) or Parageobacillus_toebii_MAG_02__testmultiplegenomes.RAST.CDS.1541 | -
NADH6: NADH dehydrogenase (ubiquinone-8 & 3.5 protons) | 4.5 H+ [cytosol] + NADH [cytosol] + Ubiquinone-8 [cytosol] → 3.5 H+ [extracellular space] + NAD+ [cytosol] + Ubiquinol-8 [cytosol] | several | 1.6.5.3 | Parageobacillus_toebii_MAG_02__testmultiplegenomes.RAST.CDS.624 and Parageobacillus_toebii_MAG_02__testmultiplegenomes.RAST.CDS.2658 and Parageobacillus_toebii_MAG_02__testmultiplegenomes.RAST.CDS.1316 and Parageobacillus_toebii_MAG_02__testmultiplegenomes.RAST.CDS.1315 and Parageobacillus_toebii_MAG_02__testmultiplegenomes.RAST.CDS.1312 and (Parageobacillus_toebii_MAG_02__testmultiplegenomes.RAST.CDS.2659 or Parageobacillus_toebii_MAG_02__testmultiplegenomes.RAST.CDS.1317) and Parageobacillus_toebii_MAG_02__testmultiplegenomes.RAST.CDS.1314 and Parageobacillus_toebii_MAG_02__testmultiplegenomes.RAST.CDS.1313 and Parageobacillus_toebii_MAG_02__testmultiplegenomes.RAST.CDS.623 and (Parageobacillus_toebii_MAG_02__testmultiplegenomes.RAST.CDS.1311 or Parageobacillus_toebii_MAG_02__testmultiplegenomes.RAST.CDS.625) and Parageobacillus_toebii_MAG_02__testmultiplegenomes.RAST.CDS.2657 | -
NADH9: NADH dehydrogenase (demethylmenaquinone-8 & 0 protons) | 2-Demethylmenaquinone 8 + H+ + NADH → 2-Demethylmenaquinol 8 + NAD+ | cytosol | - | Parageobacillus_toebii_MAG_02__testmultiplegenomes.RAST.CDS.3303 or Parageobacillus_toebii_MAG_02__testmultiplegenomes.RAST.CDS.3099 | -
NO3R1: Nitrate reductase (Ubiquinol-8) | 2 H+ [cytosol] + Nitrate [cytosol] + Ubiquinol-8 [cytosol] → H2O [cytosol] + 2 H+ [extracellular space] + Nitrite [cytosol] + Ubiquinone-8 [cytosol] | several | - | Parageobacillus_toebii_MAG_02__testmultiplegenomes.RAST.CDS.2979 and Parageobacillus_toebii_MAG_02__testmultiplegenomes.RAST.CDS.2983 and (Parageobacillus_toebii_MAG_02__testmultiplegenomes.RAST.CDS.2980 or Parageobacillus_toebii_MAG_02__testmultiplegenomes.RAST.CDS.2981) and Parageobacillus_toebii_MAG_02__testmultiplegenomes.RAST.CDS.2982 | -
NADH10: NADH dehydrogenase (menaquinone-8 & 0 protons) | H+ + Menaquinone 8 + NADH → Menaquinol 8 + NAD+ | cytosol | - | Parageobacillus_toebii_MAG_02__testmultiplegenomes.RAST.CDS.3099 or Parageobacillus_toebii_MAG_02__testmultiplegenomes.RAST.CDS.3303 | -
NO3R2: Nitrate reductase (Menaquinol-8) | 2 H+ [cytosol] + Menaquinol 8 [cytosol] + Nitrate [cytosol] → H2O [cytosol] + 2 H+ [extracellular space] + Menaquinone 8 [cytosol] + Nitrite [cytosol] | several | - | Parageobacillus_toebii_MAG_02__testmultiplegenomes.RAST.CDS.2979 and Parageobacillus_toebii_MAG_02__testmultiplegenomes.RAST.CDS.2983 and (Parageobacillus_toebii_MAG_02__testmultiplegenomes.RAST.CDS.2980 or Parageobacillus_toebii_MAG_02__testmultiplegenomes.RAST.CDS.2981) and Parageobacillus_toebii_MAG_02__testmultiplegenomes.RAST.CDS.2982 | -
bio1 | 0.00280616 10-Formyltetrahydrofolate + 0.00280616 2-Demethylmenaquinone 8 + 0.00280616 5-Methyltetrahydrofolate + 0.00280616 acyl carrier protein + 0.0250106 Peptidoglycan polymer (n subunits) + 0.00280616 Adenosylcobalamin + 0.427934 L-alanine + 0.00280616 S-Adenosyl-L-methionine + 0.246697 L-arginine + 0.200831 L-asparagine + 0.200831 L-aspartate + 40.1102 ATP + 0.00280616 Biotin + 0.00280616 calcium(2+) + 0.00280616 Chloride + 0.0311453 cardiolipin (tetraoctadecanoyl, n-C18:0) + 0.00280616 CoA + 0.00280616 Co2+ + 0.0250106 core oligosaccharide lipid A + 0.0841036 CTP + 0.00280616 Cu2+ + 0.0761465 L-cysteine + 0.0184252 dATP + 0.0136186 dCTP + 0.0136186 dGTP + DNA replication + 0.0184252 dTTP + 0.00280616 FAD + 0.00280616 Fe2+ + 0.00280616 Fe3+ + 0.00280616 FMN + 0.219088 L-glutamine + 0.219088 L-glutamate + 0.50987 Glycine + 0.00280616 Reduced glutathione + 0.135407 GTP + 35.5403 H2O + 0.0792636 L-histidine + 0.241799 L-isoleucine + 0.00280616 potassium + 0.375389 L-leucine + 0.285438 L-lysine + 0.127801 L-methionine + 0.00280616 magnesium + 0.00280616 Mn2+ + 0.00280616 Menaquinone 8 + 0.00280616 NAD+ + 0.00280616 NADP+ + 0.0311453 phosphatidylethanolamine (dioctadecanoyl, n-C18:0) + 0.0311453 Phosphatidylglycerol (dioctadecanoyl, n-C18:0) + 0.154519 L-phenylalanine + 0.00280616 Protoheme + 0.184355 L-proline + Protein biosynthesis + 0.00280616 Putrescine + 0.00280616 Pyridoxal 5-phosphate + 0.00280616 Ubiquinone-8 + 0.00280616 Riboflavin + RNA transcription + 0.179456 L-serine + 0.00280616 Siroheme + 0.00280616 sulfate + 0.00280616 Spermidine + 0.00280616 5,6,7,8-Tetrahydrofolate + 0.00280616 Thiamine diphosphate + 0.211073 L-threonine + 0.0472019 L-tryptophan + 0.120677 L-tyrosine + 0.00280616 UDP-N-acetyl-alpha-D-glucosamine(2-) + 0.0250106 Undecaprenyl diphosphate + 0.0908319 UTP + 0.352233 L-valine + 0.00280616 Zinc → 0.0250106 Peptidoglycan polymer (n-1 subunits) + 40 ADP + 0.00280616 apoprotein + Produced biomass + 0.00280616 Cobinamide + 0.00280616 5,6-Dimethylbenzimidazole + 40 H+ + 39.9972 phosphate + 0.484606 Diphosphate | cytosol | - | - | -

Genes: Parageobacillus_toebii_MAG_02__testmultiplegenomes.RAST.CDS.2651, Parageobacillus_toebii_MAG_02__testmultiplegenomes.RAST.CDS.2649, Parageobacillus_toebii_MAG_02__testmultiplegenomes.RAST.CDS.3205, Parageobacillus_toebii_MAG_02__testmultiplegenomes.RAST.CDS.3206, Parageobacillus_toebii_MAG_02__testmultiplegenomes.RAST.CDS.2654, Parageobacillus_toebii_MAG_02__testmultiplegenomes.RAST.CDS.2653, Parageobacillus_toebii_MAG_02__testmultiplegenomes.RAST.CDS.2656, Parageobacillus_toebii_MAG_02__testmultiplegenomes.RAST.CDS.2652, Parageobacillus_toebii_MAG_02__testmultiplegenomes.RAST.CDS.2655, Parageobacillus_toebii_MAG_02__testmultiplegenomes.RAST.CDS.2648, Parageobacillus_toebii_MAG_02__testmultiplegenomes.RAST.CDS.3204, Parageobacillus_toebii_MAG_02__testmultiplegenomes.RAST.CDS.3424, Parageobacillus_toebii_MAG_02__testmultiplegenomes.RAST.CDS.2492, Parageobacillus_toebii_MAG_02__testmultiplegenomes.RAST.CDS.2493, Parageobacillus_toebii_MAG_02__testmultiplegenomes.RAST.CDS.3425, Parageobacillus_toebii_MAG_02__testmultiplegenomes.RAST.CDS.2488, Parageobacillus_toebii_MAG_02__testmultiplegenomes.RAST.CDS.3099, Parageobacillus_toebii_MAG_02__testmultiplegenomes.RAST.CDS.3303, Parageobacillus_toebii_MAG_02__testmultiplegenomes.RAST.CDS.1541, Parageobacillus_toebii_MAG_02__testmultiplegenomes.RAST.CDS.624, Parageobacillus_toebii_MAG_02__testmultiplegenomes.RAST.CDS.2658, Parageobacillus_toebii_MAG_02__testmultiplegenomes.RAST.CDS.1316, Parageobacillus_toebii_MAG_02__testmultiplegenomes.RAST.CDS.1315, Parageobacillus_toebii_MAG_02__testmultiplegenomes.RAST.CDS.1312, Parageobacillus_toebii_MAG_02__testmultiplegenomes.RAST.CDS.2659, Parageobacillus_toebii_MAG_02__testmultiplegenomes.RAST.CDS.1317, Parageobacillus_toebii_MAG_02__testmultiplegenomes.RAST.CDS.1314, Parageobacillus_toebii_MAG_02__testmultiplegenomes.RAST.CDS.1313, Parageobacillus_toebii_MAG_02__testmultiplegenomes.RAST.CDS.623, Parageobacillus_toebii_MAG_02__testmultiplegenomes.RAST.CDS.1311, Parageobacillus_toebii_MAG_02__testmultiplegenomes.RAST.CDS.625, Parageobacillus_toebii_MAG_02__testmultiplegenomes.RAST.CDS.2657, Parageobacillus_toebii_MAG_02__testmultiplegenomes.RAST.CDS.2979, Parageobacillus_toebii_MAG_02__testmultiplegenomes.RAST.CDS.2983, Parageobacillus_toebii_MAG_02__testmultiplegenomes.RAST.CDS.2980, Parageobacillus_toebii_MAG_02__testmultiplegenomes.RAST.CDS.2981, Parageobacillus_toebii_MAG_02__testmultiplegenomes.RAST.CDS.2982